AGORA2 Escherichia coli KTE220: Starch and sucrose metabolism
Organism: Escherichia coli KTE220
26 reactions and 28 genes.

reaction | equation | compartment | EC | gene rule | PMID
AMALT1: Amylomaltase (maltotriose) | Maltose + maltotriose => D-glucose + Maltotetraose | cytosol | 2.4.1.25 | A17E_RS06935 | -
MADGBG: beta-glucosidase (methyl-alpha-D-glucoside) | H2O + alpha-Methyl-D-glucoside <=> D-glucose + methanol | cytosol | 3.2.1.21 | WP_000871498.1 | -
MBDGBG: beta-glucosidase | H2O + beta-Methylglucoside <=> D-glucose + methanol | cytosol | 3.2.1.21 | WP_000871498.1 | -
MLTP4: Maltose phosphorylase | Maltose + phosphate <=> beta D-Glucose 1-phosphate + D-glucose | cytosol | 2.4.1.8 | A17E_RS17765 and A17E_RS17765 | -
TREGLUDR2: alpha,alpha-Trehalose:orthophosphate beta-D-glucosyltransferase | phosphate + Trehalose <=> beta D-Glucose 1-phosphate + D-glucose | cytosol | 2.4.1.64 | A17E_RS17765 and A17E_RS17765 | -
S1FBFRCTSLT: Sucrose:sucrose 1F-beta-D-fructosyltransferase | 2 Sucrose <=> 1F-beta-D-Fructosylsucrose + D-glucose | cytosol | - | A17E_RS20290 or WP_001304764.1 | -
AMALT2: Amylomaltase (maltotetraose) | Maltose + Maltotetraose => D-glucose + maltopentaose | cytosol | 2.4.1.25 | A17E_RS06935 | -
AMALT3: Amylomaltase (maltopentaose) | Maltose + maltopentaose => D-glucose + Maltohexaose | cytosol | 2.4.1.25 | A17E_RS06935 | -
AMALT4: Amylomaltase (maltohexaose) | Maltose + Maltohexaose => D-glucose + maltoheptaose | cytosol | 2.4.1.25 | A17E_RS06935 | -
MLTP3: Maltodextrin phosphorylase (maltoheptaose) | maltoheptaose + phosphate <=> D-Glucose 1-phosphate + Maltohexaose | cytosol | 2.4.1.1 | A17E_RS06930 or WP_000081882.1 | -
G16BPSi: 3 phospho D glyceroyl phosphate alpha D glucose 1 phosphate 6 phosphotransferase | 3-Phospho-D-glyceroyl phosphate + D-Glucose 1-phosphate => 3-Phospho-D-glycerate + Alpha-D-Glucose 1,6-bisphosphate | cytosol | - | A17E_RS04245 | -
G1PPTi: D Glucose 1 phosphate D glucose 1 phosphate 6 phosphotransferase irreversible | 2 D-Glucose 1-phosphate + H+ => Alpha-D-Glucose 1,6-bisphosphate + D-glucose | cytosol | - | WP_001297976.1 | -
MLTP1: Maltodextrin phosphorylase (maltopentaose) | maltopentaose + phosphate <=> D-Glucose 1-phosphate + Maltotetraose | cytosol | 2.4.1.1 | A17E_RS06930 or WP_000081882.1 | -
MLTP2: Maltodextrin phosphorylase (maltohexaose) | Maltohexaose + phosphate <=> D-Glucose 1-phosphate + maltopentaose | cytosol | 2.4.1.1 | WP_000081882.1 or A17E_RS06930 | -
BGLA: 1,4-beta-D-Glucan glucohydrolase | cellobiose + H2O => 2 D-glucose | cytosol | 3.2.1.21 | WP_000871498.1 | -
CELLBK: beta-glucoside kinase, cellobiose kinase | ATP + cellobiose => 6-Phospho-beta-D-glucosyl-(1,4)-D-glucose + ADP + H+ | cytosol | - | WP_001116601.1 or A17E_RS19030 | -
GLCS1: glycogen synthase (ADPGlc) | ADP alpha-D-glucoside(2-) => ADP + Glycogen + H+ | cytosol | 2.4.1.21 | A17E_RS06830 | -
GLCP: glycogen phosphorylase | Glycogen + phosphate => D-Glucose 1-phosphate | cytosol | - | (A17E_RS06930 or WP_000081882.1) or (A17E_RS06835 or WP_000993444.1) | -
MALT: Alpha-Glucosidase | H2O + Maltose => 2 D-glucose | cytosol | 3.2.1.20 | WP_000695438.1 or A17E_RS22590 | -
MALT6PH: maltose-6-phosphate hydrolase | H2O + Maltose 6-phosphate => D-Glucose 6-phosphate + D-glucose | cytosol | 3.2.1.122 | - | -
TRE6PS: alpha,alpha-trehalose-phosphate synthase (UDP-forming) | D-Glucose 6-phosphate + UDPglucose => H+ + alpha,alpha-Trehalose 6-phosphate + UDP | cytosol | 2.4.1.15 | A17E_RS15200 | -
TRE6PH: trehalose-6-phosphate hydrolase | H2O + alpha,alpha-Trehalose 6-phosphate => D-Glucose 6-phosphate + D-glucose | cytosol | 3.2.1.93 | A17E_RS02430 | -
TRE6PP: trehalose-phosphatase | H2O + alpha,alpha-Trehalose 6-phosphate => phosphate + Trehalose | cytosol | 3.1.3.12 | A17E_RS15195 | -
TREH: Alpha, Alpha-Trehalase | H2O + Trehalose => 2 D-glucose | cytosol | 3.2.1.28 | (A17E_RS18360 or WP_000934214.1 or WP_000841742.1) or A17E_RS06355 or (A17E_RS16545 or WP_000945903.1) | -
MALTATr: maltose O-acetyltransferase | Acetyl-CoA + Maltose <=> Acetyl-maltose + CoA | cytosol | 2.3.1.79 | A17E_RS22320 or WP_000102539.1 | -
UDPGP: UDPglucose Pyrophosphohydrolase | H2O + UDPglucose => D-Glucose 1-phosphate + 2 H+ + UMP | cytosol | 3.6.1.45, 3.6.1.8, 3.6.1.9 | A17E_RS22215 | -

Genes: A17E_RS06935, WP_000871498.1, WP_001116601.1, A17E_RS19030, A17E_RS04245, WP_001297976.1, A17E_RS06930, WP_000081882.1, A17E_RS06835, WP_000993444.1, A17E_RS06830, WP_000695438.1, A17E_RS22590, A17E_RS22320, WP_000102539.1, A17E_RS17765, A17E_RS20290, WP_001304764.1, A17E_RS02430, A17E_RS15195, A17E_RS15200, A17E_RS18360, WP_000934214.1, WP_000841742.1, A17E_RS06355, A17E_RS16545, WP_000945903.1, A17E_RS22215